1382924.3 (emmamglass/PATHGENN): Glycerophospholipid metabolism
Organism: Helicobacter pylori oki422
15 reactions and 10 genes.
The model file names no subsystems; reactions are grouped by the subsystem or pathway that their identifiers have in BiGG, VMH, KEGG or MetaCyc, so a group may be only a fragment of its pathway.
Identifiers like hpyb:HPOKI102_05030 are KEGG genes, often of other species, which seem to stand in for this genome's matching genes.

reaction | equation | compartment | EC | gene rule | PMID
rxn37873_c: 1.1.1.8-RXN | Glycerol-3-phosphate + NAD <=> NADH + H+ + Glycerone-phosphate | cytosol | 1.1.1.8, 1.1.1.94 | hpyb:HPOKI102_05030 | -
rxn31786_c: Glycerol-3-Phosphate Dehydrogenase (Nad(P)+)-(Nadp) | NADP + Glycerol-3-phosphate <=> NADPH + H+ + Glycerone-phosphate | cytosol | 1.1.1.94 | hpyb:HPOKI102_05030 | -
rxn15169_c: Phosphatidylcholine 2-acylhydrolase | Lecithin + H2O <=> 2-Lysolecithin + Fatty acid + H+ | cytosol | 3.1.1.4 | hpyb:HPOKI102_04520 | -
rxn15170_c: Phosphatidylcholine 1-acylhydrolase | H2O + Lecithin <=> 3-Lysolecithin + H+ + Fatty acid | cytosol | 3.1.1.32 | hpyb:HPOKI102_04520 | -
rxn06562_c: Phosphatidylserine 1-acylhydrolase | ps_BS + H2O <=> 2-Acyl-sn-glycero-3-phosphoserine + Carboxylic acid + H+ | cytosol | 3.1.1.32 | hpyb:HPOKI102_04520 | -
rxn06088_c: Phosphatidylethanolamine 2-acylhydrolase | Phosphatidylethanolamine + H2O <=> L-2-Lysophosphatidylethanolamine + Carboxylic acid + H+ | cytosol | 3.1.1.4 | hpyb:HPOKI102_04520 | -
rxn06089_c: Phosphatidylethanolamine 1-acylhydrolase | H2O + Phosphatidylethanolamine <=> L-1-Lysophosphatidylethanolamine + Carboxylic acid + H+ | cytosol | 3.1.1.32 | hpyb:HPOKI102_04520 | -
rxn06090_c: Phsophatidyl-L-serine carboxy-lyase | H+ + ps_BS <=> CO2 + Phosphatidylethanolamine | cytosol | 4.1.1.65 | hpyb:HPOKI102_00475 or lbj:LBJ_1632 | -
rxn06086_c: Phosphatidylethanolamine phosphatidohydrolase | H2O + Phosphatidylethanolamine <=> H+ + Aminoethanol + 1,2-diacyl-sn-glycerol 3-phosphate | cytosol | 3.1.4.4 | hmr:Hipma_0927 | -
rxn06043_c: CTP:phosphatidate cytidyltransferase | CTP + 1,2-diacyl-sn-glycerol 3-phosphate <=> PPi + CDP-diacylglycerol | cytosol | 2.7.7.41 | hpyf:HPOKI422_01370 | -
rxn06045_c: CDPdiacylglycerol:sn-glycerol-3-phosphate 3-phosphatidyltransferase | Glycerol-3-phosphate + CDP-diacylglycerol <=> CMP + H+ + Phosphatidylglycerophosphate | cytosol | 2.7.8.5 | heb:U063_1221 | -
rxn06080_c: Phosphatidylglycerophosphate phosphohydrolase | Phosphatidylglycerophosphate + H2O <=> Phosphate + Phosphatidylglycerol | cytosol | 3.1.3.27 | hpyb:HPOKI102_03370 | -
rxn07267_c: cardiolipin synthase | 2 Phosphatidylglycerol <=> Glycerol + Cardiolipin | cytosol | 2.7.8.- | chiz:HQ393_05990 | -
rxn06041_c: CDPdiacylglycerol phosphatidylhydrolase | H2O + CDP-diacylglycerol <=> CMP + 2 H+ + 1,2-diacyl-sn-glycerol 3-phosphate | cytosol | 3.6.1.26 | hpyf:HPOKI422_02660 | -
rxn05963_c: Phosphatidylcholine phosphatidohydrolase | H2O + Lecithin <=> Choline + H+ + 1,2-diacyl-sn-glycerol 3-phosphate | cytosol | 3.1.4.4 | hmr:Hipma_0927 | -

Genes: hpyb:HPOKI102_05030, hpyb:HPOKI102_04520, hpyb:HPOKI102_00475, lbj:LBJ_1632, hpyb:HPOKI102_03370, hpyf:HPOKI422_01370, heb:U063_1221, hpyf:HPOKI422_02660, chiz:HQ393_05990, hmr:Hipma_0927